Pathway: Quorum sensing - Rhizobium sp. S41
KEGG pathway rhv02024
Organism: Rhizobium sp. S41 (Prokaryotes > Bacteria > Alphaproteobacteria > Rhizobium)
Genes are placed on KEGG's reference pathway by orthology. The organism may not use every step.
Class: Cellular Processes > Cellular community - prokaryotes

Interactions and regulation (reference wiring, genes placed by orthology)
  Key: -> activation, -| inhibition, => induced expression, =| repressed expression, --- binding, -+- dissociation, ..> indirect effect, -/- lost interaction, ... state change.
  BA939_22440 [qseC] -> BA939_22445 [qseB]; BA939_23090 [kdpE] (phosphorylation)
  BA939_15190 [traI] is linked to BA939_15125 [traR] via N-(3-Oxooctanoyl)homoserine lactone
  BA939_15125 [traR] => BA939_15190 [traI]; BA939_15185 [trbB] group (BA939_15185 [trbB], BA939_22235 [trbB], BA939_15180 [trbC], BA939_22240 [trbC], BA939_15175 [trbD], BA939_22245 [trbD], BA939_15170 [trbE], BA939_15165 [trbJ], BA939_22255 [trbJ], BA939_15160 [trbK], BA939_15155 [trbL], BA939_22265 [trbL], BA939_15150 [trbF], BA939_22270 [trbF], BA939_15145 [trbG], BA939_22275 [trbG], BA939_15140 [trbH], BA939_15135 [trbI], BA939_22280 [trbI])
  BA939_15120 [traM] -| BA939_15125 [traR]
  BA939_15125 [traR] => BA939_15120 [traM]

Genes
  BA939_01850: RNA-binding protein hfq [K03666]
  BA939_02705: 3-deoxy-7-phosphoheptulonate synthase [K01626; EC 2.5.1.54]
  BA939_01510: phenazine biosynthesis protein PhzF [K06998; EC 5.3.3.17]
  BA939_22440: two-component sensor histidine kinase [K07645; EC 2.7.13.3]
  BA939_22445: DNA-binding response regulator [K07666]
  BA939_23090: DNA-binding response regulator [K07667]
  BA939_08220: LuxR family transcriptional regulator [K07782]
  BA939_15190: autoinducer synthesis protein [K22955; EC 2.3.1.184]
  BA939_15125: transcriptional regulator [K19732]
  BA939_15185: P-type conjugative transfer ATPase TrbB [K20527; EC 7.4.2.8]
  BA939_22235: P-type conjugative transfer ATPase TrbB [K20527; EC 7.4.2.8]
  BA939_15180: conjugal transfer protein TrbC [K20528]
  BA939_22240: conjugal transfer protein TrbC [K20528]
  BA939_15175: conjugal transfer protein TrbD [K20529]
  BA939_22245: conjugal transfer protein [K20529]
  BA939_15170: conjugal transfer protein TrbE [K20530; EC 7.4.2.8]
  BA939_15165: P-type conjugative transfer protein TrbJ [K20266]
  BA939_22255: P-type conjugative transfer protein TrbJ [K20266]
  BA939_15160: entry exclusion protein TrbK [K20555]
  BA939_15155: P-type conjugative transfer protein TrbL [K07344]
  BA939_22265: P-type conjugative transfer protein TrbL [K07344]
  BA939_15150: conjugal transfer protein TrbF [K20531]
  BA939_22270: conjugal transfer protein TrbF [K20531]
  BA939_15145: P-type conjugative transfer protein TrbG [K20532]
  BA939_22275: P-type conjugative transfer protein TrbG [K20532]
  BA939_15140: conjugal transfer protein TrbH [K20267]
  BA939_15135: conjugal transfer protein TrbI [K20533]
  BA939_22280: conjugal transfer protein TraI [K20533]
  BA939_15120: transcriptional regulator [K20272]
  BA939_05175: iron ABC transporter substrate-binding protein [K02055]
  BA939_17190: ABC transporter substrate-binding protein [K02055]
  BA939_25035: polyamine ABC transporter substrate-binding protein [K02055]
  BA939_25365: ABC transporter substrate-binding protein [K02055]
  BA939_26625: ABC transporter substrate-binding protein [K02055]
  BA939_05185: spermidine/putrescine ABC transporter permease [K02053]
  BA939_17200: ABC transporter permease [K02053]
  BA939_25050: polyamine ABC transporter permease [K02053]
  BA939_25375: spermidine/putrescine ABC transporter ATP-binding protein [K02053]
  BA939_26635: ABC transporter permease [K02053]
  BA939_05180: acriflavin resistance protein [K02054]
  BA939_17195: spermidine/putrescine ABC transporter permease [K02054]
  BA939_25045: polyamine ABC transporter permease [K02054]
  BA939_25370: spermidine/putrescine ABC transporter permease [K02054]
  BA939_26630: ABC transporter permease [K02054]
  BA939_05190: spermidine/putrescine ABC transporter ATP-binding protein [K02052]
  BA939_17205: ABC transporter [K02052]
  BA939_25040: spermidine/putrescine ABC transporter ATP-binding protein [K02052]
  BA939_25380: ABC transporter ATP-binding protein [K02052]
  BA939_26620: Fe3+/spermidine/putrescine ABC transporter ATP-binding protein [K02052]
  BA939_03855: amino acid ABC transporter [K01999]
  BA939_05805: branched chain amino acid ABC transporter substrate-binding protein [K01999]
  BA939_06535: branched chain amino acid ABC transporter substrate-binding protein [K01999]
  BA939_17640: twin-arginine translocation pathway signal protein [K01999]
  BA939_20485: ABC transporter permease [K01999]
  BA939_25855: amino acid-binding protein [K01999]
  BA939_00500: branched-chain amino acid ABC transporter permease [K01997]
  BA939_06560: branched-chain amino acid ABC transporter permease LivH [K01997]
  BA939_17635: branched-chain amino acid ABC transporter permease [K01997]
  BA939_20470: ABC transporter permease [K01997]
  BA939_25850: ABC transporter permease [K01997]
  BA939_06555: branched-chain amino acid ABC transporter permease [K01998]
  BA939_17630: ABC transporter permease [K01998]
  BA939_20465: ABC transporter permease [K01998]
  BA939_25845: branched-chain amino acid ABC transporter permease [K01998]
  BA939_06550: ABC transporter ATP-binding protein [K01995]
  BA939_17625: ABC transporter ATP-binding protein [K01995]
  BA939_20480: ABC transporter ATP-binding protein [K01995]
  BA939_25840: branched-chain amino acid ABC transporter ATP-binding protein [K01995]
  BA939_06545: ABC transporter ATP-binding protein [K01996]
  BA939_17620: ABC transporter ATP-binding protein [K01996]
  BA939_20475: ABC transporter ATP-binding protein [K01996]
  BA939_25835: ABC transporter ATP-binding protein [K01996]
  BA939_10700: long-chain-fatty-acid--CoA ligase [K01897; EC 6.2.1.3]
  BA939_01930: Fur family transcriptional regulator [K09823]
  BA939_00715: riboflavin biosynthesis protein RibD [K11752; EC 3.5.4.26, 1.1.1.193]
  BA939_04815: hypothetical protein [K09936]
  BA939_04820: hypothetical protein [K09936]
  BA939_21390: ABC transporter substrate-binding protein [K15580]
  BA939_21395: ABC transporter [K15581]
  BA939_21400: peptide ABC transporter permease [K15582]
  BA939_21405: microcin ABC transporter ATP-binding protein [K10823]
  BA939_00830: peptide ABC transporter substrate-binding protein [K02035]
  BA939_03550: bicyclomycin resistance protein [K02035]
  BA939_07020: peptide ABC transporter substrate-binding protein [K02035]
  BA939_07540: peptide ABC transporter substrate-binding protein [K02035]
  BA939_15540: peptide ABC transporter substrate-binding protein [K02035]
  BA939_16700: ABC transporter substrate-binding protein [K02035]
  BA939_17240: ABC transporter substrate-binding protein [K02035]
  BA939_17275: peptide ABC transporter [K02035]
  BA939_17375: peptide ABC transporter [K02035]
  BA939_17750: ABC transporter substrate-binding protein [K02035]
  BA939_18000: ABC transporter substrate-binding protein [K02035]
  BA939_18310: peptide ABC transporter [K02035]
  BA939_18845: peptide ABC transporter substrate-binding protein [K02035]
  BA939_18890: peptide ABC transporter [K02035]
  BA939_21330: ABC transporter substrate-binding protein [K02035]
  BA939_21440: peptide ABC transporter substrate-binding protein [K02035]
  BA939_24750: ABC transporter substrate-binding protein [K02035]
  BA939_24800: peptide ABC transporter substrate-binding protein [K02035]
  BA939_24810: ABC transporter substrate-binding protein [K02035]
  BA939_24855: ABC transporter substrate-binding protein [K02035]
  BA939_24970: ABC transporter substrate-binding protein [K02035]
  BA939_25415: ABC transporter substrate-binding protein [K02035]
  BA939_25445: ABC transporter substrate-binding protein [K02035]
  BA939_25485: peptide ABC transporter [K02035]
  BA939_25880: peptide ABC transporter substrate-binding protein [K02035]
  BA939_00810: ABC transporter permease [K02033]
  BA939_07015: ABC transporter permease [K02033]
  BA939_07545: ABC transporter permease [K02033]
  BA939_15525: ABC transporter permease [K02033]
  BA939_16715: ABC transporter permease [K02033]
  BA939_17270: ABC transporter permease [K02033]
  BA939_17365: ABC transporter permease [K02033]
  BA939_17765: peptide ABC transporter permease [K02033]
  BA939_18005: ABC transporter permease [K02033]
  BA939_18305: peptide ABC transporter [K02033]
  BA939_18865: peptide ABC transporter [K02033]
  BA939_18915: peptide ABC transporter [K02033]
  BA939_21325: peptide ABC transporter [K02033]
  BA939_21435: ABC transporter permease [K02033]
  BA939_21910: ABC transporter permease [K02033]
  BA939_24730: peptide ABC transporter permease [K02033]
  BA939_24850: ABC transporter permease [K02033]
  BA939_24965: ABC transporter permease [K02033]
  BA939_25420: peptide ABC transporter permease [K02033]
  BA939_25450: peptide ABC transporter [K02033]
  BA939_25480: ABC transporter substrate-binding protein [K02033]
  BA939_25875: ABC transporter permease [K02033]
  BA939_00815: ABC transporter permease [K02034]
  BA939_07010: D-ala-D-ala transporter subunit [K02034]
  BA939_07550: peptide ABC transporter permease [K02034]
  BA939_15520: peptide ABC transporter permease [K02034]
  BA939_16720: peptide ABC transporter permease [K02034]
  BA939_17230: diguanylate cyclase [K02034]
  BA939_17265: peptide ABC transporter permease [K02034]
  BA939_17360: ABC transporter permease [K02034]
  BA939_17770: D-ala-D-ala transporter subunit [K02034]
  BA939_18010: peptide ABC transporter permease [K02034]
  BA939_18300: peptide ABC transporter permease [K02034]
  BA939_18860: peptide ABC transporter permease [K02034]
  BA939_18910: D-ala-D-ala transporter subunit [K02034]
  BA939_21320: peptide ABC transporter permease [K02034]
  BA939_21430: ABC transporter permease [K02034]
  BA939_21905: peptide ABC transporter permease [K02034]
  BA939_24735: D-ala-D-ala transporter subunit [K02034]
  BA939_24845: ABC transporter permease [K02034]
  BA939_24960: DNA-directed RNA polymerase subunit alpha [K02034]
  BA939_25425: D-ala-D-ala transporter subunit [K02034]
  BA939_25455: peptide ABC transporter permease [K02034]
  BA939_25475: peptide ABC transporter [K02034]
  BA939_25870: peptide ABC transporter permease [K02034]
  dppD (BA939_00820): dipeptide ABC transporter ATP-binding protein DppD [K02031]
  BA939_07005: peptide ABC transporter ATP-binding protein [K02031]
  BA939_07535: ABC transporter ATP-binding protein [K02031]
  BA939_15515: ABC transporter [K02031]
  oppD (BA939_16705): oligopeptide transporter ATP-binding component [K02031]
  BA939_17220: glutathione ABC transporter ATP-binding protein GsiA [K02031]
  BA939_17260: ABC transporter ATP-binding protein [K02031]
  BA939_17345: dipeptide/oligopeptide/nickel ABC transporter ATP-binding protein [K02031]
  BA939_17775: peptide ABC transporter ATP-binding protein [K02031]
  BA939_18015: ABC transporter ATP-binding protein [K02031]
  BA939_18275: glutathione ABC transporter ATP-binding protein GsiA [K02031]
  BA939_18855: peptide ABC transporter ATP-binding protein [K02031]
  BA939_18905: peptide ABC transporter [K02031]
  BA939_21315: microcin ABC transporter ATP-binding protein [K02031]
  BA939_21425: ABC transporter ATP-binding protein [K02031]
  BA939_21900: methionine ABC transporter ATP-binding protein [K02031]
  BA939_24740: peptide ABC transporter ATP-binding protein [K02031]
  dppD (BA939_24840): dipeptide ABC transporter ATP-binding protein DppD [K02031]
  BA939_24955: ABC transporter [K02031]
  BA939_25430: peptide ABC transporter ATP-binding protein [K02031]
  BA939_25495: glutathione ABC transporter ATP-binding protein GsiA [K02031]
  BA939_25885: glutathione ABC transporter ATP-binding protein GsiA [K02031]
  BA939_07000: ABC transporter [K02032]
  BA939_16710: peptide ABC transporter ATP-binding protein [K02032]
  BA939_17340: ABC transporter ATP-binding protein [K02032]
  BA939_18020: peptide ABC transporter ATP-binding protein [K02032]
  BA939_21895: peptide ABC transporter ATP-binding protein [K02032]
  BA939_24745: peptide ABC transporter ATP-binding protein [K02032]
  BA939_24835: peptide ABC transporter ATP-binding protein [K02032]
  BA939_25435: ABC transporter [K02032]
  BA939_10590: membrane protein insertase YidC [K03217]
  BA939_02505: protein translocase subunit SecDF [K12257]
  BA939_04435: preprotein translocase subunit SecE [K03073]
  BA939_02755: preprotein translocase subunit SecG [K03075]
  BA939_04250: preprotein translocase subunit SecY [K03076]
  BA939_02510: preprotein translocase subunit YajC [K03210]
  BA939_24445: preprotein translocase subunit SecA [K03070; EC 7.4.2.8]
  BA939_08065: signal recognition particle-docking protein FtsY [K03110]
  BA939_08775: protein-export chaperone SecB [K03071]
  BA939_08085: signal recognition particle protein [K03106; EC 3.6.5.4]
